# Carotenoid biosynthesis - Formosa sp. Hel3_A1_48
KEGG pathway foh00906
Organism: Formosa sp. Hel3_A1_48 (Prokaryotes > Bacteria > Bacteroidota > Formosa)
The steps and any description are KEGG's general ones. This genome's genes are matched to them by orthology.
Class: Metabolism > Metabolism of terpenoids and polyketides

[Lycopene biosynthesis, geranylgeranyl-PP => lycopene (module M00097, complete in this genome)]
1) Geranylgeranyl diphosphate => Prephytoene diphosphate. 2 Geranylgeranyl diphosphate <=> Diphosphate + Prephytoene diphosphate (R02065, EC 2.5.1.32). Catalysed by 15-cis-phytoene synthase: FORMA_06000.
2) Prephytoene diphosphate => 15-cis-Phytoene. Prephytoene diphosphate <=> Diphosphate + 15-cis-Phytoene (R04218, EC 2.5.1.32). Catalysed by 15-cis-phytoene synthase: FORMA_06000.
3) 15-cis-Phytoene => 15,9'-dicis-Phytofluene. Reaction R09653. No gene is listed for this step.
4) 15,9'-dicis-Phytofluene => 9,15,9'-tricis-zeta-Carotene. Reaction R09654. No gene is listed for this step.
5) 9,15,9'-tricis-zeta-Carotene => 9,9'-dicis-zeta-Carotene. Reaction R09655. No gene is listed for this step.
6) 9,9'-dicis-zeta-Carotene => 7,9,9'-tricis-Neurosporene. Reaction R09656. No gene is listed for this step.
7) 7,9,9'-tricis-Neurosporene => 7,9,7',9'-tetracis-Lycopene. Reaction R09658. No gene is listed for this step.
8) 7,9,7',9'-tetracis-Lycopene => Lycopene. Reaction R07512. No gene is listed for this step.
9) From the product of step 2: 15-cis-Phytoene => all-trans-Phytofluene. 15-cis-Phytoene + Acceptor <=> all-trans-Phytofluene + Reduced acceptor (R09692, EC 1.3.99.28, 1.3.99.29, 1.3.99.31). Catalysed by phytoene desaturase: FORMA_05990.
10) all-trans-Phytofluene => all-trans-zeta-Carotene. all-trans-Phytofluene + Acceptor <=> all-trans-zeta-Carotene + Reduced acceptor (R04787, EC 1.3.99.28, 1.3.99.29, 1.3.99.31). Catalysed by phytoene desaturase: FORMA_05990.
11) all-trans-zeta-Carotene => all-trans-Neurosporene. all-trans-zeta-Carotene + Reduced acceptor + Oxygen <=> all-trans-Neurosporene + 2 H2O + Acceptor (R04798, EC 1.3.99.26, 1.3.99.28, 1.3.99.31). Catalysed by phytoene desaturase: FORMA_05990.
12) all-trans-Neurosporene => Lycopene. all-trans-Neurosporene + Reduced acceptor + Oxygen <=> Lycopene + Acceptor + 2 H2O (R04800, EC 1.3.99.26, 1.3.99.31). Catalysed by phytoene desaturase: FORMA_05990.

[Zeaxanthin biosynthesis, lycopene => beta-carotene => zeaxanthin (module M01045, partly present)]
1) Lycopene => gamma-Carotene. Reaction R05341. No gene is listed for this step.
2) gamma-Carotene => beta-Carotene. Reaction R03824. No gene is listed for this step.
3) beta-Carotene => beta-Cryptoxanthin. beta-Carotene + 2 Reduced ferredoxin + H+ + Oxygen <=> beta-Cryptoxanthin + 2 Oxidized ferredoxin + H2O (R07558, EC 1.14.15.24). Catalysed by beta-carotene 3-hydroxylase: FORMA_06010.
4) beta-Cryptoxanthin => Zeaxanthin. beta-Cryptoxanthin + 2 Reduced ferredoxin + H+ + Oxygen <=> Zeaxanthin + 2 Oxidized ferredoxin + H2O (R07559, EC 1.14.15.24). Catalysed by beta-carotene 3-hydroxylase: FORMA_06010.

[Further reactions]
* alpha-Carotene => Zeinoxanthin. alpha-Carotene + 2 Reduced ferredoxin + H+ + Oxygen <=> Zeinoxanthin + 2 Oxidized ferredoxin + H2O (R07530, EC 1.14.15.24). Catalysed by beta-carotene 3-hydroxylase: FORMA_06010.
* Canthaxanthin => Phoenicoxanthin. Canthaxanthin + 2 Reduced ferredoxin + H+ + Oxygen <=> Phoenicoxanthin + 2 Oxidized ferredoxin + H2O (R07568, EC 1.14.15.24). Catalysed by beta-carotene 3-hydroxylase: FORMA_06010.
* Phoenicoxanthin => Astaxanthin. Phoenicoxanthin + 2 Reduced ferredoxin + H+ + Oxygen <=> Astaxanthin + 2 Oxidized ferredoxin + H2O (R07572, EC 1.14.15.24). Catalysed by beta-carotene 3-hydroxylase: FORMA_06010.
* Prephytoene diphosphate => 15-cis-Phytoene. Prephytoene diphosphate <=> all-trans-Phytoene + Diphosphate (R07270, EC 2.5.1.32). Catalysed by 15-cis-phytoene synthase: FORMA_06000.
* alpha-Cryptoxanthin => Lutein. alpha-Cryptoxanthin + 2 Reduced ferredoxin + H+ + Oxygen <=> Lutein + 2 Oxidized ferredoxin + H2O (R07851, EC 1.14.15.24). Catalysed by beta-carotene 3-hydroxylase: FORMA_06010.
* Echinenone => 3'-Hydroxyechinenone. Echinenone + 2 Reduced ferredoxin + H+ + Oxygen <=> 3'-Hydroxyechinenone + 2 Oxidized ferredoxin + H2O (R07561, EC 1.14.15.24). Catalysed by beta-carotene 3-hydroxylase: FORMA_06010.
* 3'-Hydroxyechinenone => Adonixanthin. 3'-Hydroxyechinenone + 2 Reduced ferredoxin + H+ + Oxygen <=> Adonixanthin + 2 Oxidized ferredoxin + H2O (R07569, EC 1.14.15.24). Catalysed by beta-carotene 3-hydroxylase: FORMA_06010.
* Echinenone => 3-Hydroxyechinenone. Echinenone + 2 Reduced ferredoxin + H+ + Oxygen <=> 3-Hydroxyechinenone + 2 Oxidized ferredoxin + H2O (R07562, EC 1.14.15.24). Catalysed by beta-carotene 3-hydroxylase: FORMA_06010.
* 3-Hydroxyechinenone => Adonixanthin. 3-Hydroxyechinenone + 2 Reduced ferredoxin + H+ + Oxygen <=> Adonixanthin + 2 Oxidized ferredoxin + H2O (R07570, EC 1.14.15.24). Catalysed by beta-carotene 3-hydroxylase: FORMA_06010.

[Modules complete in this genome]
* Lycopene biosynthesis, geranylgeranyl-PP => lycopene (M00097)
